Saccharomyces_cerevisiae_(baker's_yeast)_SEED_model (yw595/SEED): Reactions with no subsystem (part 2 of 2)
Organism: Saccharomyces cerevisiae
275 reactions and 135 genes.

reaction | equation | compartment | EC | gene rule | PMID
rxn09622: C-4 sterol methyl oxidase (4,4-dimethylzymosterol) | 3 NADPH + 3 O2 + 2 H+ + 4,4-dimethylzymosterol => 4 H2O + 3 NADP + intermediate-methylzymosterol-I | cytosol | - | ERG25 [YGR060W] | -
rxn09626: C-3 sterol dehydrogenase (4-methylzymosterol) | NAD + intermediate-methylzymosterol-I => NADH + CO2 + intermediate-methylzymosterol-II | cytosol | 5.3.3.1 | ERG26 [YGL001C] | -
rxn13260: UDP-glucose:ergosterol glucosyltransferase | UDP-glucose + Ergosterol <=> UDP + H+ + ergosterol 3-beta-D-glucoside | cytosol | - | ATG26 [YLR189C] | -
rxn09431: fatty-acyl-CoA synthase (n-C16:0CoA) | 2 NADPH + 3 H+ + Malonyl-CoA + Myristoyl-CoA => H2O + 2 NADP + CoA + CO2 + Palmitoyl-CoA | cytosol | 2.3.1.86 | ACB1 [YGR037C] | -
rxn09459: Palmitoyl-CoA desaturase (n-C16:0CoA -> n-C16:1CoA) | NADPH + O2 + H+ + Palmitoyl-CoA => 2 H2O + NADP + Hexadecenoyl-CoA | cytosol | 1.14.19.1 | OLE1 [YGL055W] | -
rxn09427: fatty-acyl-CoA synthase (n-C18:0CoA) | 2 NADPH + 3 H+ + Malonyl-CoA + Palmitoyl-CoA => H2O + 2 NADP + CoA + CO2 + strcoa | cytosol | 2.3.1.86 | ACB1 [YGR037C] | -
rxn09458: stearoyl-CoA desaturase (n-C18:0CoA -> n-C18:1CoA) | NADPH + O2 + H+ + strcoa => 2 H2O + NADP + Octadecenoyl-CoA | cytosol | 1.14.19.1 | OLE1 [YGL055W] | -
rxn06549: Tetradecanoyl-CoA:glycylpeptide N-tetradecanoyltransferase | Myristoyl-CoA + Glycylpeptide => CoA + H+ + N-Tetradecanoylglycylpeptide | cytosol | 2.3.1.97 | NMT1 [YLR195C] | -
rxn08441: fatty-acid-CoA thioesterase (tetradecanoate) | H2O + Myristoyl-CoA => CoA + H+ + Myristic acid | cytosol | 3.1.2.2 | TES1 [YJR019C] | -
rxn08439: fatty-acid-CoA thioesterase (decanoate) | H2O + Decanoyl-CoA => CoA + H+ + Decanoate | cytosol | 3.1.2.2 | TES1 [YJR019C] | -
rxn08447: fatty-acid-CoA thioesterase (octanoate) | H2O + Octanoyl-CoA => CoA + H+ + octanoate | cytosol | - | TES1 [YJR019C] | -
rxn09443: fatty acid synthase (n-C10:0) | 2 NADPH + 3 H+ + Malonyl-CoA + octanoate => H2O + 2 NADP + CoA + CO2 + Decanoate | cytosol | 2.3.1.85 | ACB1 [YGR037C] | -
rxn09420: fatty acid synthase (n-C8:0), lumped reaction | 6 NADPH + Acetyl-CoA + 8 H+ + 3 Malonyl-CoA => 2 H2O + 6 NADP + 4 CoA + 3 CO2 + octanoate | cytosol | 2.3.1.85 | ACB1 [YGR037C] | -
rxn13369: Alcohol Acetyltransferase (2-methylbutanol) | Acetyl-CoA + 2-methyl-1-butanol <=> CoA + 2-methylbutyl acetate | cytosol | - | ATF1 [YOR377W] | -
rxn05792: Acetyl-CoA:peptide Nalpha-acetyltransferase | Acetyl-CoA + Peptide => CoA + H+ + Nalpha-Acetylpeptide | cytosol | 2.3.1.88 | NAT2 [YGR147C] | -
rxn13208: 4-hydroxybenzoate formation | H2O + 4-hydroxybenoyl-CoA <=> CoA + H+ + 4-Hydroxybenzoate | cytosol | - | unknown gene | -
rxn09638: L-aminoadipate-semialdehyde dehydrogenase (NADPH) | ATP + NADPH + 2 H+ + L-2-Aminoadipate => NADP + PPi + AMP + 2-Aminoadipate 6-semialdehyde | cytosol | 1.2.1.31 | LYS2 [YBR115C] and LYS5 [YGL154C] | -
rxn09637: L-aminoadipate-semialdehyde dehydrogenase (NADH) | ATP + NADH + 2 H+ + L-2-Aminoadipate => NAD + PPi + AMP + 2-Aminoadipate 6-semialdehyde | cytosol | 1.2.1.31 | LYS2 [YBR115C] and LYS5 [YGL154C] | -
rxn00973: citrate hydro-lyase | Citrate <=> Isocitrate | cytosol | 4.2.1.3 | ACO1 [YLR304C] | -
rxn00973: citrate hydro-lyase | Citrate <=> Isocitrate | cytosol | 4.2.1.3 | ACO1 [YLR304C] | -
rxn05745: Methyl-cis-aconitase | 2-Methylcitrate <=> Methylisocitrate | cytosol | - | PDH1 [YPR002W] | -
rxn09532: acyl carrier protein synthase, mitochondrial | H2O + CoA => Adenosine 3-5-bisphosphate + Phosphopantetheine | cytosol | - | PPT2 [YPL148C] | -
rxn00137: Adenosine 3',5'-bisphosphate 3'(2')-phosphohydrolase | H2O + Adenosine 3-5-bisphosphate => Phosphate + AMP + H+ | cytosol | 3.1.3.7 | MET22 [YOL064C] | -
rxn09556: acyldihydroxyacetonephosphate reductase, yeast-specific | NADPH + H+ + 0.01 1-Acyl-glycerone 3-phosphate, yeast-specific <=> NADP + 0.01 1-Acyl-sn-glycerol 3-phosphate | cytosol | - | AYR1 [YIL124W] | -
rxn08066: adentylate kinase (GTP) | AMP + GTP <=> ADP + GDP | cytosol | - | ADK1 [YDR226W] | -
rxn08066: adentylate kinase (GTP) | AMP + GTP <=> ADP + GDP | cytosol | - | ADK1 [YDR226W] | -
rxn08067: adentylate kinase (ITP) | AMP + ITP <=> ADP + IDP | cytosol | 2.7.4.3 | ADK1 [YDR226W] | -
rxn08067: adentylate kinase (ITP) | AMP + ITP <=> ADP + IDP | cytosol | 2.7.4.3 | ADK1 [YDR226W] | -
rxn09633: 4-amino-5-hydroxymethyl-2-methylpyrimidine synthetase | AIR => Phosphate + Glycolaldehyde + Toxopyrimidine | cytosol | - | unknown gene | -
rxn13222: aldehyde dehydrogenase (2-methylbutanol, NAD) | NADH + H+ + 2-Methylbutanal <=> NAD + 2-methyl-1-butanol | cytosol | - | ADH5 [YBR145W] | -
rxn13222: aldehyde dehydrogenase (2-methylbutanol, NAD) | NADH + H+ + 2-Methylbutanal <=> NAD + 2-methyl-1-butanol | cytosol | - | ADH5 [YBR145W] | -
rxn13223: aldehyde dehydrogenase (2-methylbutanol, NADP) | NADPH + H+ + 2-Methylbutanal <=> NADP + 2-methyl-1-butanol | cytosol | - | CSG2 [YBR036C] | -
rxn01748: Allantoin amidohydrolase | H2O + Allantoin <=> H+ + Allantoate | cytosol | 3.5.2.5 | DAL1 [YIR027C] | -
rxn01150: D-Arabinose:NADP+ 1-oxidoreductase | NADP + D-Arabinose <=> NADPH + H+ + D-Arabinono-1,4-lactone | cytosol | 1.1.1.117 | ARA1 [YBR149W] | -
rxn01960: D-Arabinono-1,4-lactone:oxygen oxidoreductase | O2 + D-Arabinono-1,4-lactone => H2O2 + H+ + D-erythro-Ascorbate | cytosol | 1.1.3.37 | ALO1 [YML086C] | -
rxn08172: L-allo-threonine dehydrogenase | NADP + L-Allothreonine <=> NADPH + H+ + L-2-Amino-acetoacetate | cytosol | - | ORA1 [YMR226C] | -
rxn09565: ATP adenylyltransferase | ADP + GTP <=> Phosphate + H+ + P1-(5'-adenosyl),P4-(5'-guanosyl) tetraphosphate | cytosol | 2.7.7.53 | APA1 [YCL050C] | -
rxn09564: ATP adenylyltransferase | GDP + GTP <=> Phosphate + H+ + GppppG | cytosol | 2.7.7.53 | APA1 [YCL050C] | -
rxn00061: ATP diphosphohydrolase | 2 H2O + ATP => 2 Phosphate + AMP + 2 H+ | cytosol | 3.6.1.5 | YND1 [YER005W] | -
rxn09531: biotin synthase | S + Dethiobiotin <=> 2 H+ + BIOT | cytosol | 2.8.1.6 | BIO2 [YGR286C] | -
rxn09621: C-4 sterol methyl oxidase (4-methylzymosterol) | 3 NADPH + 3 O2 + 4-methylzymosterol => 4 H2O + 3 NADP + zymosterol intermediate 1 | cytosol | - | ERG25 [YGR060W] | -
rxn09625: C-3 sterol dehydrogenase (zymosterol) | NAD + zymosterol intermediate 1 => NADH + CO2 + zymosterol intermediate 2 | cytosol | 5.3.3.1 | ERG26 [YGL001C] | -
rxn00014: Ferrocytochrome-c:hydrogen-peroxide oxidoreductase | H2O2 + 2 H+ + 2 Cytochrome c2+ <=> 2 H2O + 2 Cytochrome c3+ | cytosol | 1.11.1.5 | CYC1 [YJR048W] | -
rxn09532: acyl carrier protein synthase, mitochondrial | H2O + CoA => Adenosine 3-5-bisphosphate + Phosphopantetheine | cytosol | - | PPT2 [YPL148C] | -
rxn09550: CDP-Diacylglycerol synthetase, yeast-specific, mitochondrial | PPi + 0.01 CDP-diacylglycerol => CTP + 0.01 Phosphatidate, yeast-specific | cytosol | 2.7.7.41 | CDS1 [YBR029C] | -
rxn09616: mevalonate kinase (ctp) | CTP + Mevalonic acid <=> CDP + 5-phosphomevalonate | cytosol | 2.7.1.36 | ERG12 [YMR208W] | -
rxn09615: mevalonate kinase (gtp) | GTP + Mevalonic acid <=> GDP + 5-phosphomevalonate | cytosol | 2.7.1.36 | ERG12 [YMR208W] | -
rxn09614: mevalonate kinase (utp) | UTP + Mevalonic acid <=> UDP + 5-phosphomevalonate | cytosol | 2.7.1.36 | ERG12 [YMR208W] | -
rxn09550: CDP-Diacylglycerol synthetase, yeast-specific, mitochondrial | PPi + 0.01 CDP-diacylglycerol => CTP + 0.01 Phosphatidate, yeast-specific | cytosol | 2.7.7.41 | CDS1 [YBR029C] | -
rxn10075: 2,3-diketo-5-methylthio-1-phosphopentane degradation reaction | 3 H2O + 2,3-diketo5-methylthio-1-phosphopentane => Phosphate + Formate + 7 H+ + 4-methylthio 2-oxobutyrate | cytosol | - | UTR4 [YEL038W] | -
rxn09511: Dolichyl-phosphate-mannose--protein mannosyltransferase, endoplasmic reticular | Dolichyl phosphate D-mannose => H+ + Dolichyl phosphate + Mannan | cytosol | 2.4.1.109 | PMT1 [YDL095W] | -
rxn08413: 3-hydroxyacyl-CoA dehydratase (3-hydroxyoctadecanoyl-CoA) | (S)-3-Hydroxyoctadecanoyl-CoA <=> H2O + (2E)-Octadecenoyl-CoA | cytosol | 4.2.1.17 | FOX2 [YKR009C] | -
rxn02339: 4-Hydroxy-L-glutamate:2-oxoglutarate aminotransferase | 2-Oxoglutarate + 4-Hydroxy-L-glutamate <=> L-Glutamate + 4-Hydroxy-2-oxoglutarate | cytosol | 2.6.1.23 | AAT2 [YLR027C] | -
rxn02339: 4-Hydroxy-L-glutamate:2-oxoglutarate aminotransferase | 2-Oxoglutarate + 4-Hydroxy-L-glutamate <=> L-Glutamate + 4-Hydroxy-2-oxoglutarate | cytosol | 2.6.1.23 | AAT2 [YLR027C] | -
rxn02339: 4-Hydroxy-L-glutamate:2-oxoglutarate aminotransferase | 2-Oxoglutarate + 4-Hydroxy-L-glutamate <=> L-Glutamate + 4-Hydroxy-2-oxoglutarate | cytosol | 2.6.1.23 | AAT2 [YLR027C] | -
rxn09487: D1-pyrroline-5-carboxylate dehydrogenase, mitochondrial | H2O + NADP + L-Glutamate5-semialdehyde <=> NADPH + L-Glutamate + 2 H+ | cytosol | 1.5.1.12 | PUT2 [YHR037W] | -
rxn13253: Endopolygalacturonase (extracellular) | H2O + Pectin <=> D-Galacturonate | cytosol | - | PGU1 [YJR153W] | -
rxn09549: Ethanolaminephosphotransferase, yeast-specific | CMP + 0.01 Phosphatidylethanolamine => CDPethanolamine + 0.01 1,2-Diacylglycerol, yeast-specific | cytosol | 2.7.8.1 | EPT1 [YHR123W] | -
rxn09567: formaldehyde dehydrogenase | NAD + GSH + Formaldehyde <=> NADH + H+ + S-Formylglutathione | cytosol | 1.2.1.1 | SFA1 [YDL168W] | -
rxn09436: fatty-acyl-ACP synthase (n-C14:0ACP), mitochondrial | 2 NADPH + 3 H+ + Dodecanoyl-ACP + Malonyl-acyl-carrierprotein- => H2O + 2 NADP + CO2 + Myristoyl-ACP + ACP | cytosol | - | HTD2 [YHR067W] | -
rxn09432: fatty-acyl-ACP synthase (n-C16:0ACP), mitochondrial | 2 NADPH + 3 H+ + Myristoyl-ACP + Malonyl-acyl-carrierprotein- => H2O + 2 NADP + CO2 + ACP + Palmitoyl-ACP | cytosol | - | HTD2 [YHR067W] | -
rxn09428: fatty-acyl-ACP synthase (n-C18:0ACP), mitochondrial | 2 NADPH + 3 H+ + Malonyl-acyl-carrierprotein- + Palmitoyl-ACP => H2O + 2 NADP + CO2 + ACP + Octadecanoyl-ACP | cytosol | - | HTD2 [YHR067W] | -
rxn09426: fatty-acyl-ACP synthase (n-C18:1ACP), mitochondrial | 3 NADPH + O2 + 4 H+ + Malonyl-acyl-carrierprotein- + Palmitoyl-ACP => 3 H2O + 3 NADP + CO2 + ACP + Octadecenoyl-ACP | cytosol | - | HTD2 [YHR067W] | -
rxn09455: fatty-acyl-ACP hydrolase | H2O + Octadecenoyl-ACP => H+ + ACP + octadecenoate | cytosol | 3.1.2.14 | FAS1 [YKL182W] and FAS2 [YPL231W] | -
rxn09423: fatty acid synthase (n-C26:0) | 2 NADPH + 3 H+ + Malonyl-CoA + tetracosanoate => H2O + 2 NADP + CoA + CO2 + hexacosanoate | cytosol | 2.3.1.85 | ELO2 [YCR034W] | -
rxn00550: D-Fructose-2,6-bisphosphate 2-phosphohydrolase | H2O + D-Fructose 2,6-bisphosphate => Phosphate + H+ + D-fructose-6-phosphate | cytosol | 3.1.3.46 | FBP26 [YJL155C] | -
rxn01209: 5-Formyltetrahydrofolate:10-Formyltetrahydrofolate isomerase | H2O + ATP + 5-Formyltetrahydrofolate => ADP + Phosphate + H+ + 10-Formyltetrahydrofolate | cytosol | - | unknown gene | -
rxn13410: L-tyrosine N-formyltransferase | L-Tyrosine + 10-Formyltetrahydrofolate <=> H+ + Tetrahydrofolate + N-Formyl-L-tyrosine | cytosol | - | DIT1 [YDR403W] | -
rxn09498: glycine-cleavage system (lipoamide) irreversible, mitochondrial | Tetrahydrofolate + S-aminomethyldihydrolipoamide => NH3 + 5-10-Methylenetetrahydrofolate + Dihydrolipoamide | cytosol | 2.1.2.10 | GCV2 [YMR189W] | -
rxn01241: Dihydrolipoamide:NAD+ oxidoreductase | NAD + Dihydrolipoamide <=> NADH + H+ + Lipoamide | cytosol | 1.8.1.4 | GCV2 [YMR189W] | -
rxn01243: 2-oxoglutarate:[dihydrolipoyllysine-residue | 2-Oxoglutarate + H+ + Lipoamide => CO2 + S-Succinyldihydrolipoamide | cytosol | 1.2.4.2 | KGD1 [YIL125W] | -
rxn09499: glycine-cleavage complex (lipoamide), mitochondrial | Glycine + H+ + Lipoamide <=> CO2 + S-aminomethyldihydrolipoamide | cytosol | 1.4.4.2 | GCV2 [YMR189W] | -
rxn01241: Dihydrolipoamide:NAD+ oxidoreductase | NAD + Dihydrolipoamide <=> NADH + H+ + Lipoamide | cytosol | 1.8.1.4 | GCV2 [YMR189W] | -
rxn13363: N-formyltyrosine oxidase | NADPH + H+ + 2 N-Formyl-L-tyrosine <=> NADP + N,N-bisformyl-dityrosine | cytosol | - | NCP1 [YHR042W] | -
rxn09412: glutamate-5-semialdehyde dehydrogenase | NADH + L-Glutamyl 5-phosphate => NAD + Phosphate + L-Glutamate5-semialdehyde | cytosol | 1.2.1.41 | PRO2 [YOR323C] | -
rxn13300: glycogen synthase (UDPGlc) | UDP-glucose <=> UDP + H+ + Glycogen | cytosol | - | GLG1 [YKR058W] | -
rxn13295: 1,4-alpha-glucan branching enzyme | Amylose <=> H2O + Glycogen | cytosol | 2.4.1.18 | GLC3 [YEL011W] | -
rxn13297: glucan 1,4-alpha-glucosidase | H2O + Glycogen <=> D-Glucose | cytosol | - | GDB1 [YPR184W] | -
rxn09611: Exo-1,3-beta-glucan glucohydrase, extracellular | D-Glucose => H2O + 1,3-beta-Glucan | cytosol | 3.2.1.58 | BGL2 [YGR282C] | -
rxn09611: Exo-1,3-beta-glucan glucohydrase, extracellular | D-Glucose => H2O + 1,3-beta-Glucan | cytosol | 3.2.1.58 | BGL2 [YGR282C] | -
rxn13297: glucan 1,4-alpha-glucosidase | H2O + Glycogen <=> D-Glucose | cytosol | - | GDB1 [YPR184W] | -
rxn09502: Glucokinase | ATP + D-Glucose <=> ADP + beta-D-Glucose 6-phosphate | cytosol | 2.7.1.2 | GLK1 [YCL040W] | -
rxn13299: glycogen phosphorylase | Phosphate + Glycogen <=> Glucose-1-phosphate | cytosol | 2.4.1.1 | GPH1 [YPR160W] | -
rxn09397: glycogen (starch) synthase | H2O + UDP-glucose => UDP + Amylose | cytosol | 2.4.1.11 | GLG1 [YKR058W] | -
rxn09521: g-glutamyltransferase | L-Alanine + GSH <=> Cys-Gly + 5-L-Glutamyl-L-alanine | cytosol | 2.3.2.2 | ECM38 [YLR299W] | -
rxn10791: GTP diphosphohydrolase | 2 H2O + GTP => 2 Phosphate + 2 H+ + GMP | cytosol | - | YND1 [YER005W] | -
rxn09562: guanylate kinase (GMP:dATP) | dATP + GMP <=> GDP + dADP | cytosol | 2.7.4.8 | GUK1 [YDR454C] | -
rxn08700: 3-hydroxyacyl-CoA dehydrogenase (3-oxooctadecanoyl-CoA) | NAD + (S)-3-Hydroxyoctadecanoyl-CoA <=> NADH + H+ + 3-Oxostearoyl-CoA | cytosol | 1.1.1.35 | FOX2 [YKR009C] | -
rxn13311: Heme O monooxygenase, mitochondrial | NADH + O2 + hemeO <=> H2O + NAD + hemeA | cytosol | - | COX15 [YER141W] | -
rxn03324: (1R,2S)-1-hydroxybutane-1,2,4-tricarboxylate:NAD+ oxidoreductase | NAD + Homoisocitrate <=> NADH + H+ + Oxaloglutarate | cytosol | 1.1.1.87 | LYS12 [YIL094C] | -
rxn01420: non-enzymatic reaction, mitochondrial | H+ + Oxaloglutarate => CO2 + 2-Oxoadipate | cytosol | 1.1.1.87 | unknown gene | -
rxn00859: L-Histidinol:NAD+ oxidoreductase | H2O + 2 NAD + L-Histidinol <=> 2 NADH + 3 H+ + L-Histidine | cytosol | 1.1.1.23 | HIS4 [YCL030C] | -
rxn09546: lipid phosphate phosphatase, yeast-specific | H2O + 0.01 diacylglycerol-pyrophosphate => Phosphate + H+ + 0.01 Phosphatidate, yeast-specific | cytosol | - | LPP1 [YDR503C] | -
rxn04137: L-serine:NADP+ 3-oxidoreductase | NADP + L-Serine <=> NADPH + H+ + 2-Aminomalonate semialdehyde | cytosol | 1.1.1.276 | ORA1 [YMR226C] | -
rxn08857: Lysyl-tRNA synthetase | ATP + L-Lysine + H+ + tRNA(Lys) => PPi + AMP + L-Lysine-tRNA (Lys) | cytosol | 6.1.1.6 | KRS1 [YDR037W] | -
rxn08857: Lysyl-tRNA synthetase | ATP + L-Lysine + H+ + tRNA(Lys) => PPi + AMP + L-Lysine-tRNA (Lys) | cytosol | 6.1.1.6 | KRS1 [YDR037W] | -
rxn09587: mannose-inositiol phophorylceramide synthase (ceramide-1, 24C), yeast-specific | GDP + H+ + 0.01 mannose-inositol phosphorylceramide, ceramide-1 (24C), yeast-specific => GDP-mannose + 0.01 Inositol phosphorylceramide, ceramide-1 (24C), yeast-specific | cytosol | - | CSG2 [YBR036C] and CSH1 [YBR161W] | -
rxn09509: Glycolipid 1,2-alpha-D-mannosyltransferase, Golgi apparatus | GDP-mannose + (alpha-D-mannosyl)2-beta-D-mannosyl-diacetylchitobiosyldiphosphodolichol <=> GDP + (alpha-D-mannosyl)3-beta-D-mannosyl-diacetylchitodiphosphodolichol | cytosol | 2.4.1.131 | KTR3 [YBR205W] | -
rxn09508: Glycolipid 1,2-alpha-D-mannosyltransferase, Golgi apparatus | GDP-mannose + (alpha-D-mannosyl)3-beta-D-mannosyl-diacetylchitodiphosphodolichol <=> GDP + (alpha-D-Mannosyl)4-beta-D-mannosyl-diacetylchitobiosyldiphosphodolichol | cytosol | 2.4.1.131 | KTR3 [YBR205W] | -
rxn09507: Glycolipid 1,3-alpha-D-mannosyltransferase, Golgi apparatus | GDP-mannose + Man-beta1->4GlcNAc-beta1->4GlcNAc-PP-Dol <=> GDP + alpha-D-mannosyl-beta-D-mannosyl-diacylchitobiosyldiphosphodolichol | cytosol | 2.4.1.132 | unknown gene | -
rxn09506: Glycolipid 1,6-alpha-D-mannosyltransferase, Golgi apparatus | GDP-mannose + alpha-D-mannosyl-beta-D-mannosyl-diacylchitobiosyldiphosphodolichol <=> GDP + (alpha-D-mannosyl)2-beta-D-mannosyl-diacetylchitobiosyldiphosphodolichol | cytosol | - | unknown gene | -
rxn09586: mannose-inositol phosphorylceramide synthase (ceramide-1, 26C), yeast-specific | GDP + H+ + 0.01 mannose-inositol phosphorylceramide, ceramide-1 (26C), yeast-specific => GDP-mannose + 0.01 Inositol phosphorylceramide, ceramide-1 (26C), yeast-specific | cytosol | - | CSG2 [YBR036C] and CSH1 [YBR161W] | -
rxn09585: mannose-inositol phosphorylceramide synthase (ceramide-2, 24C), yeast-specific | GDP + H+ + 0.01 mannose-inositol phosphorylceramide, ceramide-2 (24C), yeast-specific => GDP-mannose + 0.01 Inositol phosphorylceramide, ceramide-2 (24C), yeast-specific | cytosol | - | CSG2 [YBR036C] and CSH1 [YBR161W] | -
rxn09584: mannose-inositol phosphorylceramide synthase (ceramide-2, 26C), yeast-specific | GDP + H+ + 0.01 mannose-inositol phosphorylceramide, ceramide-2 (26C), yeast-specific => GDP-mannose + 0.01 Inositol phosphorylceramide, ceramide-2 (26C), yeast-specific | cytosol | - | CSG2 [YBR036C] and CSH1 [YBR161W] | -
rxn09583: mannose-inositol phosphorylceramide synthase (ceramide-3, 24C), yeast-specific | GDP + H+ + 0.01 mannose-inositol phosphorylceramide, ceramide-3 (24C), yeast-specific => GDP-mannose + 0.01 Inositol phosphorylceramide, ceramide-3 (24C), yeast-specific | cytosol | - | CSG2 [YBR036C] and CSH1 [YBR161W] | -
rxn09582: mannose-inositol phosphorylceramide synthase (ceramide-3, 26C), yeast-specific | GDP + H+ + 0.01 mannose-inositol phosphorylceramide, ceramide-3 (26C) => GDP-mannose + 0.01 Inositol phosphorylceramide, ceramide-3 (26C), yeast-specific | cytosol | - | CSG2 [YBR036C] and CSH1 [YBR161W] | -
rxn09523: NADH dehydrogenase, mitochondrial | NADH + H+ + Ubiquinone-6 => NAD + Ubiquinol-6 | cytosol | 1.6.99.3 | NDI1 [YML120C] | -
rxn09516: nucleoside-triphosphatase (dGTP) | H2O + dGTP => Phosphate + H+ + dGDP | cytosol | 3.6.1.15 | unknown gene | -
rxn09517: nucleoside-diphosphatase (dGDP) | H2O + dGDP => Phosphate + H+ + dGMP | cytosol | 3.6.1.6 | unknown gene | -
rxn09544: phosphatidate kinase, yeast-specific | ADP + 0.01 diacylglycerol-pyrophosphate => ATP + 0.01 Phosphatidate, yeast-specific | cytosol | - | unknown gene | -
rxn09561: 3',5'-cyclic-nucleotide phosphodiesterase | H2O + 3',5'-Cyclic dAMP => dAMP | cytosol | 3.1.4.17 | PDE2 [YOR360C] | -
rxn09560: 3',5'-cyclic-nucleotide phosphodiesterase | H2O + 3',5'-Cyclic IMP => IMP | cytosol | 3.1.4.17 | PDE2 [YOR360C] | -
rxn09559: 3',5'-cyclic-nucleotide phosphodiesterase | H2O + 3',5'-Cyclic CMP => CMP | cytosol | 3.1.4.17 | PDE2 [YOR360C] | -
rxn09543: phosphatidylethanolamine N-methyltransferase, yeast-specific | S-Adenosyl-L-methionine + 0.01 Phosphatidylethanolamine => S-Adenosyl-homocysteine + 0.01 Phosphatidyl-N-methylethanolamine | cytosol | 2.1.1.17 | CHO2 [YGR157W] | -
rxn09545: methylene-fatty-acyl-phospholipid synthase, yeast-specific | S-Adenosyl-L-methionine + 0.01 Phosphatidyl-N-methylethanolamine => S-Adenosyl-homocysteine + 0.01 Phosphatidyl-N-dimethylethanolamine | cytosol | 2.1.1.16 | OPI3 [YJR073C] | -
rxn09535: Phosphatidyl-N-methylethanolamine N-methyltransferase, yeast-specific | S-Adenosyl-L-methionine + 0.01 Phosphatidyl-N-dimethylethanolamine => S-Adenosyl-homocysteine + 0.01 Lecithin | cytosol | 2.1.1.16 | OPI3 [YJR073C] | -
rxn09542: phosphatidylglycerol phosphate phosphatase A, yeast-specific, mitochondrial | H2O + 0.01 Phosphatidylglycerophosphate => Phosphate + 0.01 Phosphatidylglycerol | cytosol | 3.1.3.27 | unknown gene | -
rxn09553: cardiolipin synthase, yeast-specific, mitochondrial | 0.01 CDP-diacylglycerol + 0.01 Phosphatidylglycerol => CMP + 0.01 Cardiolipin | cytosol | 2.7.8.5 | CRD1 [YDL142C] | -
rxn09541: phosphatidylinositol-3-phosphate 4-kinase, yeast-specific | ADP + H+ + 0.01 phosphatidyl-1D-myo-inositol 3,4-bisphosphate, yeast-specific => ATP + 0.01 phosphatidyl-1D-myo-3-inositol, yeast-specific | cytosol | - | unknown gene | -
rxn13378: 1-phosphatidylinositol-3,5-bisphosphate 5-phosphatase, yeast-specific | H2O + 0.01 1-Phosphatidyl-1D-myo-inositol 3,5-bisphosphate <=> Phosphate + 0.01 phosphatidyl-1D-myo-3-inositol, yeast-specific | cytosol | - | SAC1 [YKL212W] | -
rxn13379: phosphatidylinositol-3-phosphate 5-kinase, yeast-specfic | ATP + 0.01 phosphatidyl-1D-myo-3-inositol, yeast-specific <=> ADP + 0.01 1-Phosphatidyl-1D-myo-inositol 3,5-bisphosphate | cytosol | - | FAB1 [YFR019W] | -
rxn09538: 1-phosphatidylinositol 3-kinase, yeast-specific | ADP + 0.01 phosphatidyl-1D-myo-3-inositol, yeast-specific => ATP + 0.01 1-Phosphatidyl-myo-inositol | cytosol | 2.7.1.137 | TOR2 [YKL203C] | -
rxn13380: 1-phosphatidylinositol-4,5-bisphosphate 5-phosphatase, yeast-specific | H2O + 0.01 Phosphatidylinositol-4,5-bisphosphate <=> Phosphate + 0.01 phosphatidyl-1D-myo-4-inositol, yeast specific | cytosol | - | INP54 [YOL065C] | -
rxn09537: phosphatidylinositol 4-kinase, nuclear, yeast-specifc | ADP + 0.01 phosphatidyl-1D-myo-4-inositol, yeast specific => ATP + 0.01 1-Phosphatidyl-myo-inositol | cytosol | 2.7.1.67 | PIK1 [YNL267W] | -
rxn09537: phosphatidylinositol 4-kinase, nuclear, yeast-specifc | ADP + 0.01 phosphatidyl-1D-myo-4-inositol, yeast specific => ATP + 0.01 1-Phosphatidyl-myo-inositol | cytosol | 2.7.1.67 | PIK1 [YNL267W] | -
rxn09540: 1-phosphatidylinositol-4,5-bisphosphate phosphodiesterase, yeast-specific | H2O + 0.01 Phosphatidylinositol-4,5-bisphosphate => Ins(1,4,5)P3 + 0.01 1,2-Diacylglycerol, yeast-specific | cytosol | 3.1.4.11 | PLC1 [YPL268W] | -
rxn09539: phosphatidylinositol-4-phosphate 5-kinase, yeast-specfic | ADP + 0.01 Phosphatidylinositol-4,5-bisphosphate => ATP + 0.01 phosphatidyl-1D-myo-4-inositol, yeast specific | cytosol | 2.7.1.68 | MSS4 [YDR208W] | -
rxn09536: phosphatidylinositol synthase, yeast-specific | L-Inositol + 0.01 CDP-diacylglycerol => CMP + 0.01 1-Phosphatidyl-myo-inositol | cytosol | 2.7.8.11 | PIS1 [YPR113W] | -
rxn04030: 5-Diphosphoinositol pentakisphosphate diphosphohydrolase | H2O + 5-PP-InsP5 => Phosphate + H+ + Phytate | cytosol | 3.6.1.52 | DDP1 [YOR163W] | -
rxn09878: polyamine oxidase | H2O + O2 + N1-Acetylspermidine => H2O2 + 3-Aminopropanal + N-Acetylputrescine | cytosol | 1.5.3.11 | FMS1 [YMR020W] | -
rxn03892: PPTT | Isopentenyldiphosphate + pendp => PPi + all-trans-Hexaprenyl diphosphate | cytosol | 2.5.1.33 | COQ1 [YBR003W] | -
rxn09566: pyridoxal oxidase | 2 H2O2 + PM => 2 H2O + 0.5 O2 + NH3 + Pyridoxal | cytosol | 1.4.3.5 | PDX3 [YBR035C] | -
rxn09395: L-sorbitol dehydrogenase (L-sorbose-producing) | NAD + D-Gulitol <=> NADH + H+ + L-Sorbose | cytosol | 1.1.1.14 | SOR1 [YJR159W] | -
rxn13395: sirohydrochlorin dehydrogenase | NADP + Precorrin 2 <=> NADPH + H+ + Sirohydrochlorin | cytosol | - | MET8 [YBR213W] | -
rxn13399: Squalene epoxidase, endoplasmic reticular (NAD) | NADH + O2 + H+ + Supraene <=> H2O + NAD + Squalene 2,3-oxide | cytosol | - | ERG1 [YGR175C] | -
rxn09417: succinate dehydrogenase (ubiquinone-6), mitochondrial | Succinate + Ubiquinone-6 <=> Fumarate + Ubiquinol-6 | cytosol | 1.3.5.1 | SDH4 [YDR178W] and SDH2 [YLL041C] and SDH3 [YKL141W] and SDH1 [YKL148C] | -
rxn09522: succinate dehydrogenase (ubiquinone-6), mitochondrial | FADH2 + Ubiquinone-6 => FAD + Ubiquinol-6 | cytosol | 1.3.5.1 | SDH4 [YDR178W] and SDH2 [YLL041C] and SDH3 [YKL141W] and SDH1 [YKL148C] | -
rxn09296: hydrogen peroxide reductase (thioredoxin) | H2O2 + trdrd => 2 H2O + trdox | cytosol | 1.11.1.- | TSA2 [YDR453C] | -
rxn09296: hydrogen peroxide reductase (thioredoxin) | H2O2 + trdrd => 2 H2O + trdox | cytosol | 1.11.1.- | TSA2 [YDR453C] | -
rxn09296: hydrogen peroxide reductase (thioredoxin) | H2O2 + trdrd => 2 H2O + trdox | cytosol | 1.11.1.- | TSA2 [YDR453C] | -
rxn09296: hydrogen peroxide reductase (thioredoxin) | H2O2 + trdrd => 2 H2O + trdox | cytosol | 1.11.1.- | TSA2 [YDR453C] | -
rxn09632: thiamin diphosphatase, extracellular | 2 H2O + TPP => 2 Phosphate + 2 H+ + Thiamin | cytosol | 3.1.3.2 | PHO3 [YBR092C] | -
rxn09486: UDP-N-acetylglucosamine diphosphorylase | UTP + N-Acetyl-D-glucosamine1-phosphate <=> PPi + UDP-N-acetyl-D-galactosamine | cytosol | 2.7.7.23 | QRI1 [YDL103C] | -
rxn00950: Cystathionine L-homocysteine-lyase (deaminating) | H2O + Cystathionine => NH3 + Pyruvate + Homocysteine | cytosol | 4.4.1.8 | IRC7 [YFR055W] | -
rxn00953: L-Serine hydro-lyase (adding homocysteine) | L-Serine + Homocysteine <=> H2O + Cystathionine | cytosol | 4.2.1.22 | CYS4 [YGR155W] | -
rxn00950: Cystathionine L-homocysteine-lyase (deaminating) | H2O + Cystathionine => NH3 + Pyruvate + Homocysteine | cytosol | 4.4.1.8 | IRC7 [YFR055W] | -
rxn01816: O-Succinyl-L-homoserine succinate-lyase (adding cysteine) | Succinate + Cystathionine <=> L-Cysteine + O-Succinyl-L-homoserine | cytosol | 4.2.99.9 | unknown gene | -
rxn09631: thiazole phosphate synthesis (xylulose 5-phosphate), yeast-specific | Glycine + H+ + L-Cysteine + D-Xylulose5-phosphate + O-Acetyl-L-homoserine => 3 H2O + CO2 + NH3 + Pyruvate + Acetate + GABA + 4-Methyl-5--2-phosphoethyl-thiazole | cytosol | - | unknown gene | -
rxn09630: thiazole phosphate synthesis (ribose 5-phosphate), yeast-specifc | Glycine + H+ + L-Cysteine + ribose-5-phosphate + O-Acetyl-L-homoserine => 3 H2O + CO2 + NH3 + Pyruvate + Acetate + GABA + 4-Methyl-5--2-phosphoethyl-thiazole | cytosol | - | unknown gene | -
rxn13386: diphosphoinositol-1,3,4,6-tetrakisphosphate diphosphohydrolase | H2O + Diphosphoinositol tetrakisphosphate <=> Phosphate + H+ + Inositol 1,3,4,5,6-pentakisphosphate | cytosol | - | DDP1 [YOR163W] | -
rxn13387: diphosphoinositol-1,3,4,6-tetrakisphosphate synthase | ATP + Inositol 1,3,4,5,6-pentakisphosphate <=> ADP + Diphosphoinositol tetrakisphosphate | cytosol | - | KCS1 [YDR017C] | -
rxn09581: phytosphingosine phosphate lyase | Phytosphingosine 1-phosphate <=> Phosphoethanolamine + 2-Hydroxy-hexadecanal | cytosol | - | DPL1 [YDR294C] | -
rxn09579: sphingoid base-phosphate phosphatase (phytosphingosine 1-phosphate) | H2O + Phytosphingosine 1-phosphate => Phosphate + H+ + Phytosphingosine | cytosol | - | YSR3 [YKR053C] | -
rxn09578: sphingolipid long chain base kinase (phytosphingosine) | ATP + Phytosphingosine <=> ADP + Phytosphingosine 1-phosphate | cytosol | - | LCB5 [YLR260W] | -